One subsystem of bin40.mdl (vicru93/Community-scale-metabolic-modelling-in-AD), a genome-scale metabolic model of an organism or community that the file does not name: 8 reactions.
The model file names no subsystems; reactions are grouped by the subsystem or pathway that their identifiers have in BiGG, VMH, KEGG or MetaCyc, so a group may be only a fragment of its pathway.

1. chorismate pyruvate-lyase (4-hydroxybenzoate-forming), EC 4.1.3.40
   Chorismate -> 4-Hydroxybenzoate + Pyruvate  (cytosol)

2. all-trans-octaprenyl-diphosphate:4-hydroxybenzoate 3-octaprenyltransferase, EC 2.5.1.39, 2.5.1.-
   4-Hydroxybenzoate + Farnesylfarnesylgeraniol -> 3-Octaprenyl-4-hydroxybenzoate + PPi + H+  (cytosol)

3. 3-octaprenyl-4-hydroxybenzoate carboxy-lyase, EC 4.1.1.-
   H+ + 3-Octaprenyl-4-hydroxybenzoate -> CO2 + 2-Octaprenylphenol  (cytosol)

4. Chorismate hydroxymutase, EC 5.4.4.2, 5.4.99.6
   Chorismate -> Isochorismate  (cytosol)

5. (1R,6R)-6-hydroxy-2-succinylcyclohexa-2,4-diene-1-carboxylate hydrolyase (2-succinylbenzoate-forming), EC 4.2.1.113
   SHCHC -> H2O + Succinylbenzoate  (cytosol)

6. O-Succinylbenzoate:CoA ligase (AMP-forming), EC 6.2.1.26
   Succinylbenzoate + ATP + CoA -> PPi + AMP + H+ + Succinylbenzoyl-CoA  (cytosol)

7. O-Succinylbenzoyl-CoA 1,4-dihydroxy-2-naphthoate-lyase, EC 4.1.3.36
   Succinylbenzoyl-CoA -> CoA + 1-4-Dihydroxy-2-naphthoate  (cytosol)

8. S-adenosyl-L-methionine:3-(all-trans-octaprenyl)benzene-1,2-diol 2-O-methyltransferase, EC 2.1.1.222
   S-Adenosyl-L-methionine + 2-Octaprenyl-6-hydroxyphenol -> S-Adenosyl-homocysteine + H+ + 2-Octaprenyl-6-methoxyphenol  (cytosol)

Subsystem: Ubiquinone and other terpenoid-quinone biosynthesis